metacyc:coenzyme A biosynthesis I in Pseudomonas putida KT2440
Subsystem of Pseudomonas putida KT2440 (brsynth/rptools), a genome-scale metabolic model of Pseudomonas putida KT2440. It holds 3 reactions and 3 genes.

reaction | equation | compartment | EC | gene rule | PMID
R2C8CA8CB | ATP + 3'-dephospho-CoA → H(+) + CoA + ADP | cytoplasm | 2.7.1.24 | COAE_PSEPK | -
R2DBA7B31 | diphosphate + 3'-dephospho-CoA ⇌ H(+) + ATP + D-pantetheine 4'-phosphate | cytoplasm | 2.7.7.3 | COAD_PSEPK | -
R6B776E30 | H(+) + N-[(R)-4-phosphopantothenoyl]-L-cysteine → CO2 + D-pantetheine 4'-phosphate | cytoplasm | 4.1.1.36 | Q88C96_PSEPK | -

Genes: COAE_PSEPK, COAD_PSEPK, Q88C96_PSEPK